NL_bin_6_pep (JianfengLiu1/Biohydrogen_GEMs_iMeta), a genome-scale metabolic model of an organism or community that the file does not name: subsystems with one or two reactions
The model file names no subsystems; reactions are grouped by the subsystem or pathway that their identifiers have in BiGG, VMH, KEGG or MetaCyc, so a group may be only a fragment of its pathway.

Alternate Carbon
1. 1,3-propanediol dehydrogenase
   H+ + L-Lactaldehyde + Nicotinamide adenine dinucleotide phosphate - reduced <-> 1,3-Propanediol + Nicotinamide adenine dinucleotide phosphate  (cytosol)
   Genes: NL_bin_6_GM001387

Pantothenate and CoA biosynthesis
1. 2-dehydropantoate formaldehyde-lyase (3-methyl-2-oxobutanoate-forming), EC 2.1.2.11, 4.1.2.12
   2-Dehydropantoate <-> 3-Methyl-2-oxobutanoate + Formaldehyde  (cytosol)
   Genes: NL_bin_6_GM001482

Aminosugars metabolism
1. Phosphoacetylglucosamine mutase, EC 5.4.2.3
   N-Acetyl-D-glucosamine 6-phosphate <-> N-Acetyl-D-glucosamine 1-phosphate  (cytosol)

Energy Production and Conversion
1. Acetolactate synthase, EC 2.2.1.6
   H+ + Pyruvate + Thiamine diphosphate -> CO2 + Hydroxy ethyl Thiamin diphosphate  (cytosol)
   Genes: NL_bin_6_GM001010 and NL_bin_6_GM001011

Alternate Carbon, Butanediol Metabolism
1. Acetoin dehydrogenase
   R Acetoin + Coenzyme A + Nicotinamide adenine dinucleotide -> Acetaldehyde + Acetyl-CoA + H+ + Nicotinamide adenine dinucleotide - reduced  (cytosol)
   Genes: NL_bin_6_GM001008

Nucleotides
1. Adenylate kinase (d form)
   DAMP + DATP <-> 2 DADP  (cytosol)
   Genes: NL_bin_6_GM001362
2. Sulfate adenylyltransferase, EC 2.7.7.4
   ATP + H+ + Sulfate -> Adenosine 5'-phosphosulfate + Diphosphate  (cytosol)

IMP Biosynthesis
1. Phosphoribosylaminoimidazole carboxylase, EC 4.1.1.21
   5-amino-1-(5-phospho-D-ribosyl)imidazole + CO2 <-> 5-amino-1-(5-phospho-D-ribosyl)imidazole-4-carboxylate + H+  (cytosol)
   Genes: NL_bin_6_GM000927

Ubiquinone Biosynthesis
1. S-adenosylmethione:2-demthylmenaquinone methyltransferase (menaquinone 8)
   2-Demethylmenaquinone 8 + S-Adenosyl-L-methionine + H+ -> S-Adenosyl-L-homocysteine + Menaquinol 8  (cytosol)

Cysteine Metabolism
1. Alanyl aminopeptidase (cys-gly), EC 3.4.11.1, 3.4.11.2, 3.4.11.23, 3.4.13.-, 3.4.13.18
   Cys Gly + H2O -> L-Cysteine + Glycine  (cytosol)
   Genes: NL_bin_6_GM000689 or NL_bin_6_GM000782 or NL_bin_6_GM000891
2. Cysteine Desulfhydrase, EC 4.4.1.1, 4.4.1.28, 4.4.1.8
   L-Cysteine + H2O -> Hydrogen sulfide + Ammonium + Pyruvate  (cytosol)
   Genes: NL_bin_6_GM000871

Cofactor and Prosthetic Group Biosynthesis, Pantothenate and CoA Biosynthesis
1. ATP:pantetheine-4'-phosphate adenylyltransferase, EC 2.7.7.3
   ATP + H+ + Pantetheine 4'-phosphate -> Dephospho-CoA + Diphosphate  (cytosol)
   Genes: NL_bin_6_GM000892

ARG transport
1. Arginine/ornithine antiporter
   L-Arginine [extracellular space] + Ornithine [cytosol] <-> L-Arginine [cytosol] + Ornithine [extracellular space]

Nicotinate and nicotinamide metabolism
1. L-aspartate oxidase, EC 1.4.1.21
   L-Aspartate + Nicotinamide adenine dinucleotide -> 2 H+ + Iminoaspartate + Nicotinamide adenine dinucleotide - reduced  (cytosol)
   Genes: NL_bin_6_GM000862
2. NAPRTase (rev), EC 2.4.2.11
   H+ + Nicotinate + 5-Phospho-alpha-D-ribose 1-diphosphate <-> Nicotinate D-ribonucleotide + Diphosphate  (cytosol)

Lysine degradation
1. BUTCT2
   Acetoacetate + Butanoyl-CoA -> Acetoacetyl-CoA + Butyrate (n-C4:0)  (cytosol)
   Genes: NL_bin_6_GM000215 and NL_bin_6_GM000216

Secondary transporters
1. CAt6
   Calcium [cytosol] + Sodium [extracellular space] <-> Calcium [extracellular space] + Sodium [cytosol]
2. Major Facilitator(MFS) TCDB:2.A.1.14.6
   Sodium [extracellular space] + Phosphate [extracellular space] -> Sodium [cytosol] + Phosphate [cytosol]
   Genes: NL_bin_6_GM000566

Purine metabolism
1. Deoxyguanosine kinase, EC 2.7.1.113, 2.7.1.145, 2.7.1.74
   ATP + Deoxyguanosine -> ADP + DGMP + H+  (cytosol)
   Genes: NL_bin_6_GM000413

Folate biosynthesis
1. Dihydroneopterin aldolase
   Dihydroneopterin -> 2 Amino 4 hydroxy 6 hydroxymethyl 7 8 dihydropteridine + Glycolaldehyde  (cytosol)
2. PABB, EC 2.6.1.85
   Chorismate + Ammonium -> 4-amino-4-deoxychorismate + H2O  (cytosol)

Pyrimidine Biosynthesis
1. Dihydoorotic acid dehydrogenase, EC 1.3.1.14
   Nicotinamide adenine dinucleotide - reduced + Orotate + H+ -> (S)-Dihydroorotate + Nicotinamide adenine dinucleotide  (cytosol)

Riboflavin metabolism
1. GTP cyclohydrolase II
   GTP + 3 H2O -> 2 5 Diamino 6 hydroxy 4 5 phosphoribosylamino pyrimidine + Formate + 2 H+ + Diphosphate  (cytosol)
   Genes: NL_bin_6_GM001367
2. Diaminohydroxyphosphoribosylaminopyrimidine deaminase
   2 5 Diamino 6 hydroxy 4 5 phosphoribosylamino pyrimidine + H2O + H+ -> 5-Amino-6-(5'-phosphoribosylamino)uracil + Ammonium  (cytosol)
   Genes: NL_bin_6_GM001303

Pyrimidine catabolism
1. Dihydrouracil dehydrogenase (NADP), EC 1.3.1.2
   5,6-dihydrouracil + Nicotinamide adenine dinucleotide phosphate <-> H+ + Nicotinamide adenine dinucleotide phosphate - reduced + Uracil  (cytosol)
   Genes: NL_bin_6_GM001005

Energy Metabolism
1. Menaquinone:FAD oxidoreductase
   Flavin adenine dinucleotide reduced + Menaquinone 8 -> Flavin adenine dinucleotide oxidized + Menaquinol 8  (cytosol)
   Genes: NL_bin_6_GM001421 and NL_bin_6_GM001474

Beta oxidation of unsaturated fatty acids
1. FAD_14
   Coenzyme A + Flavin adenine dinucleotide oxidized + H2O + Nicotinamide adenine dinucleotide + Octadecenoyl-CoA (n-C18:1CoA) -> Acetyl-CoA + Flavin adenine dinucleotide reduced + H+ + Hexadecenoyl-CoA (n-C16:1CoA) + Nicotinamide adenine dinucleotide - reduced  (cytosol)

Iron uptake and metabolism
1. Ferripyoverdine complex formation  P putida KT2440 specific
   Iron (Fe3+) + Pyoverdine P putida specific <-> Ferrypyoverdine P putida KT2440 specific  (extracellular space)
   Genes: none (spontaneous)

Oxidoreduction of electron transfer metabolites
1. FNRR3
   Oxidized ferredoxin + Hydrogen -> Reduced ferredoxin + 2 H+  (cytosol)
   Genes: NL_bin_6_GM001129
2. NADH dehydrogenase (ubiquinone-8 & 3.5 protons), EC 1.6.5.3
   4.5 H+ [cytosol] + Nicotinamide adenine dinucleotide - reduced [cytosol] + Ubiquinone-8 [cytosol] -> 3.5 H+ [extracellular space] + Nicotinamide adenine dinucleotide [cytosol] + Ubiquinol-8 [cytosol]
   Genes: NL_bin_6_GM000723 and NL_bin_6_GM000726 and NL_bin_6_GM001002

Cholesterol metabolism
1. Farnesyltranstransferase, EC 2.5.1.29
   Farnesyl diphosphate + Isopentenyl diphosphate -> Geranylgeranyl diphosphate + Diphosphate  (cytosol)
   Genes: NL_bin_6_GM001078 or NL_bin_6_GM001339

One carbon pool by folate
1. Glycine cleavage complex, EC 2.1.2.10
   S Aminomethyldihydrolipoylprotein CH6NS2X + 5,6,7,8-Tetrahydrofolate -> Dihydrolipolprotein H2S2X + 5,10-Methylenetetrahydrofolate + Ammonium  (cytosol)
   Genes: NL_bin_6_GM000503 or NL_bin_6_GM001189

Carbohydrates and related molecules
1. Glyoxalate carboligase, EC 4.1.1.47
   2 Glyoxylate + H+ -> 2 Hydroxy 3 oxopropanoate + CO2  (cytosol)
2. 2 hydroxy 3 oxopropionate reductase  NAD, EC 1.1.1.60
   (R)-Glycerate + Nicotinamide adenine dinucleotide <-> 2 Hydroxy 3 oxopropanoate + H+ + Nicotinamide adenine dinucleotide - reduced  (cytosol)

Glyoxylate and dicarboxylate metabolism
1. Glycolate oxidase, EC 1.1.3.15
   Glycolate + O2 -> Glyoxylate + Hydrogen peroxide  (cytosol)
2. Serine-glyoxilate aminotransferase, EC 2.6.1.45
   Glyoxylate + L-Serine <-> Glycine + Hydroxypyruvate  (cytosol)

Glutathione metabolism
1. Glutathione peroxidase, EC 1.11.1.9
   2 Reduced glutathione + Hydrogen peroxide -> Oxidized glutathione + 2 H2O  (extracellular space)
   Genes: NL_bin_6_GM000375

Nitrite metabolism
1. Hydroxylamine reductase, EC 1.7.1.10, 1.7.99.1
   2 H+ + Hydroxylamine + Nicotinamide adenine dinucleotide - reduced <-> H2O + Nicotinamide adenine dinucleotide + Ammonium  (cytosol)
   Genes: NL_bin_6_GM000851

Carbohydrate Metabolism
1. Hexokinase (D-glucose:ATP)
   ATP + D-Glucose -> ADP + D-Glucose 6-phosphate + H+  (cytosol)
   Genes: NL_bin_6_GM001527

Teichoic acid biosynthesis
1. Trans-hexaprenyltranstransferase, EC 2.5.1.-
   All trans Hexaprenyl diphosphate + Isopentenyl diphosphate -> All-trans-Heptaprenyl diphosphate + Diphosphate  (cytosol)

Fatty acid elongation
1. B-ketoacyl synthetase (palmitate, n-C16:0), EC 2.3.1.41, 2.3.1.85
   Acetyl-CoA + 20 H+ + 7 Malonyl CoA + 14 Nicotinamide adenine dinucleotide phosphate - reduced -> 7 CO2 + 8 Coenzyme A + 6 H2O + Hexadecanoate (n-C16:0) + 14 Nicotinamide adenine dinucleotide phosphate  (cytosol)
   Genes: NL_bin_6_GM000068 or (NL_bin_6_GM000068 and NL_bin_6_GM001544 and NL_bin_6_GM001545)

Starch and sucrose metabolism
1. Alpha glucosidase, EC 3.2.1.20
   H2O + Maltose -> 2 D-Glucose  (cytosol)
   Genes: NL_bin_6_GM000953

Cysteine and methionine metabolism
1. METRR
   L-Methionine <-> D-Methionine  (cytosol)
   Genes: NL_bin_6_GM000866

Lipid Metabolism
1. NAD diphosphatase, peroxisomal
   H2O + Nicotinamide adenine dinucleotide <-> AMP + NMN + 2 H+  (cytosol)
   Genes: NL_bin_6_GM000721

ATP-driven transport
1. NAabc
   ATP [cytosol] + H2O [cytosol] + Sodium [extracellular space] -> ADP [cytosol] + H+ [cytosol] + Sodium [cytosol] + Phosphate [cytosol]
   Genes: NL_bin_6_GM001187 or NL_bin_6_GM001188

Other
1. Ammomnium proton dissociation
   H+ + Ammonia <-> Ammonium  (cytosol)
   Genes: none (spontaneous)

Biomass and maintenance functions
1. Nucleoside-triphosphatase (ATP), EC 3.6.1.15, 3.6.1.3, 3.6.1.5, 3.6.1.8, 3.6.3.1, 3.6.3.10, 3.6.3.11, 3.6.3.12, 3.6.3.14, 3.6.3.15, 3.6.3.16, 3.6.3.17, 3.6.3.18, 3.6.3.19, 3.6.3.2, 3.6.3.20, 3.6.3.21, 3.6.3.22, 3.6.3.23, 3.6.3.24, 3.6.3.25, 3.6.3.26, 3.6.3.27, 3.6.3.28, 3.6.3.29, 3.6.3.3, 3.6.3.30, 3.6.3.31, 3.6.3.32, 3.6.3.33, 3.6.3.34, 3.6.3.35, 3.6.3.36, 3.6.3.37, 3.6.3.38, 3.6.3.39, 3.6.3.4, 3.6.3.40, 3.6.3.41, 3.6.3.42, 3.6.3.43, 3.6.3.44, 3.6.3.46, 3.6.3.47, 3.6.3.48, 3.6.3.49, 3.6.3.5, 3.6.3.50, 3.6.3.51, 3.6.3.52, 3.6.3.53, 3.6.3.54, 3.6.3.6, 3.6.3.7, 3.6.3.8, 3.6.3.9, 3.6.4.1, 3.6.4.10, 3.6.4.11, 3.6.4.12, 3.6.4.13, 3.6.4.2, 3.6.4.3, 3.6.4.4, 3.6.4.5, 3.6.4.6, 3.6.4.7, 3.6.4.8, 3.6.4.9
   ATP + H2O -> ADP + H+ + Phosphate  (cytosol)
   Genes: NL_bin_6_GM000957
2. ATP maintenance requirement, EC 3.6.1.15, 3.6.1.3, 3.6.1.5
   ATP + H2O -> ADP + H+ + Phosphate  (cytosol)

Ubiquinone and other terpenoid-quinone biosynthesis
1. R05611
   All-trans-Heptaprenyl diphosphate + Isopentenyl diphosphate -> All-trans-Octaprenyl diphosphate + Diphosphate  (cytosol)

Gluconeogenesis
1. Pyruvate dehydrogenase (dihydrolipoamide) reversible, EC 2.3.1.12, 2.3.1.168
   S-Acetyldihydrolipoamide + Coenzyme A <-> Acetyl-CoA + Dihydrolipoamide  (cytosol)
   Genes: NL_bin_6_GM001009

TCA cycle
1. Pyruvate dehydrogenase (dihydrolipoamide dehydrogenase) reversible, EC 1.8.1.4
   Dihydrolipoamide + Nicotinamide adenine dinucleotide -> H+ + Lipoamide + Nicotinamide adenine dinucleotide - reduced  (cytosol)
   Genes: NL_bin_6_GM001008

Propanoate metabolism
1. Propionyl-CoA carboxylase, EC 6.4.1.3
   ATP + Bicarbonate + Propanoyl-CoA -> ADP + H+ + (S)-Methylmalonyl-CoA + Phosphate  (cytosol)
   Genes: NL_bin_6_GM001389

Vitamins and Cofactor Biosynthesis
1. Phosphopantothenate-cysteine ligase, EC 6.3.2.5
   D-4'-Phosphopantothenate + CTP + L-Cysteine -> N-((R)-4-Phosphopantothenoyl)-L-cysteine + CDP + H+ + Phosphate  (cytosol)
   Genes: NL_bin_6_GM001151

CoA Biosynthesis
1. 4'-Phosphopantothenate:L-cysteine ligase, EC 6.3.2.5
   D-4'-Phosphopantothenate + ATP + L-Cysteine -> N-((R)-4-Phosphopantothenoyl)-L-cysteine + AMP + H+ + Diphosphate  (cytosol)
   Genes: NL_bin_6_GM001151

Purine metabolism (De novo)
1. Phosphoribosylamine---glycine ligase, EC 6.3.4.13
   ATP + Glycine + 5-Phospho-beta-D-ribosylamine <-> ADP + N1-(5-Phospho-D-ribosyl)glycinamide + H+ + Phosphate  (cytosol)

Translation
1. Pseudouridylate synthase
   Alpha-D-Ribose 5-phosphate + Uracil -> H2O + Pseudouridine 5 phosphate  (cytosol)
   Genes: NL_bin_6_GM001366

PHAs Metabolism
1. 3R  3 Hydroxyacyl CoANADP oxidoreductase, EC 1.1.1.36
   3-Oxohexanoyl-CoA + H+ + Nicotinamide adenine dinucleotide phosphate - reduced <-> (R)-Hydroxyhexanoyl-CoA + Nicotinamide adenine dinucleotide phosphate  (cytosol)
2. 3 hydroxyacyl Coa dehydratase   3R  3 hydroxyhexanoyl CoA
   (R)-Hydroxyhexanoyl-CoA <-> H2O + Trans-Hex-2-enoyl-CoA  (cytosol)

Selenoamino acid metabolism
1. Se-Adenosylselenohomocysteine hydrolase, EC 3.3.1.1
   H2O + Se-Adenosylselenohomocysteine -> Adenosine + Selenohomocysteine  (cytosol)
   Genes: NL_bin_6_GM000522
2. Se-Adenosylselenohomocysteine hydrolase, EC 3.3.1.1
   H2O + Se-Adenosylselenohomocysteine <-> Adenosine + Selenohomocysteine  (cytosol)

Phenylalanine, tyrosine and tryptophan biosynthesis
1. SKDH_1
   3-Dehydroshikimate + H+ + Nicotinamide adenine dinucleotide - reduced -> Nicotinamide adenine dinucleotide + Shikimate  (cytosol)

PEP-dependent transporter
1. TGTpts
   Phosphoenolpyruvate [cytosol] + Tagatose [extracellular space] -> Pyruvate [cytosol] + D-Tagatose 6-phosphate [cytosol]

Tryptophan metabolism
1. Tryptophan transaminase, EC 2.6.1.27
   2-Oxoglutarate + L-Tryptophan <-> L-Glutamate + Indolepyruvate  (cytosol)
   Genes: NL_bin_6_GM000673

Aminosugar metabolism
1. UDP-N-acetyl-D-glucosamine 2-epimerase (Hydrolysis), EC 3.2.1.183, 5.1.3.14, 5.1.3.7
   H2O + UDP-N-acetyl-D-glucosamine <-> N-Acetyl-D-mannosamine + H+ + UDP  (cytosol)
   Genes: NL_bin_6_GM000909

Cell Wall/Membrane/Envelope Metabolism
1. UDP-N-acetylglucosamine diphosphorylase
   N-Acetyl-D-glucosamine 1-phosphate + UTP + H+ -> Diphosphate + UDP-N-acetyl-D-glucosamine  (cytosol)

Amino sugar and nucleotide sugar metabolism
1. UAGHD
   H+ + Nicotinamide adenine dinucleotide - reduced + UDP-N-acetyl-3-O-(1-carboxyvinyl)-D-glucosamine -> Nicotinamide adenine dinucleotide + UDP-N-acetylmuramate  (cytosol)
   Genes: NL_bin_6_GM001217

Channel-type facilitator
1. Cation Diffusion Facilitator (Cdf) Tcdb:2.A.4.2.3
   Zinc [extracellular space] -> Zinc [cytosol]
   Genes: NL_bin_6_GM000358 or NL_bin_6_GM000507

Sulfur metabolism
1. Adenosine 5'-phosphosulfate reductase;, EC 1.8.4.10
   Adenosine 5'-phosphosulfate + Reduced thioredoxin -> Sulfite + AMP + 2 H+ + Oxidized thioredoxin  (cytosol)

Sulfur Cysteine and methionine metabolism
1. Ferredoxin-sulfite reductase, EC 1.8.7.1
   6 Reduced ferredoxin + 8 H+ + Sulfite -> 6 Oxidized ferredoxin + 3 H2O + Hydrogen sulfide  (cytosol)

Amino acid metabolism: Cysteine and Methionine metabolism
1. L-serine hydro-lyase (adding hydrogen sulfide, L-cysteine-forming)
   Hydrogen sulfide + H+ + L-Serine -> L-Cysteine + H2O  (cytosol)
2. O-aceytlhomoserine thiol lyase
   O Acetyl L homoserine + Hydrogen sulfide -> Acetate + L-Homocysteine  (cytosol)

Methionine and cysteine metabolism
1. S-Adenosyl-L-Methionine:Sarcosine N-Methyltransferase
   N,N-Dimethylglycine + S-Adenosyl-L-homocysteine + H+ -> Sarcosine + S-Adenosyl-L-methionine  (cytosol)

Alternate Carbon and Nitrogen source, Amines and Polyamines Metabolism
1. Dimethylglycine dehydrogenase
   N,N-Dimethylglycine + H2O + Nicotinamide adenine dinucleotide <-> Formaldehyde + H+ + Nicotinamide adenine dinucleotide - reduced + Sarcosine  (cytosol)

Alanine, aspartate and glutamate metabolism
1. Serine-pyruvate aminotransferase, EC 2.6.1.51
   Pyruvate + L-Serine <-> L-Alanine + Hydroxypyruvate  (cytosol)

Wood Ljungadhl Pathway
1. Formate Dehydrogenase(Ferredoxin dependent)
   CO2 + Ferredoxin (reduced form 4:2) + H+ <-> Ferredoxin (oxidized form 4:2) + Formate  (cytosol)
2. 5,10-methylenetetrahydrofolate reductase (Ferredoxin) Electron bifurcating
   Ferredoxin (oxidized form 4:2) + H+ + 5,10-Methylenetetrahydrofolate + 2 Nicotinamide adenine dinucleotide - reduced <-> 5-Methyltetrahydrofolate + Ferredoxin (reduced form 4:2) + 2 Nicotinamide adenine dinucleotide  (cytosol)

Valine, leucine and isoleucine biosynthesis
1. IP3DH
   3-Carboxy-3-hydroxy-4-methylpentanoate -> 3-Carboxy-2-hydroxy-4-methylpentanoate + H2O  (cytosol)

Cofactor and Prosthetic Group Biosynthesis, Thiamine Metabolism
1. 4 hydroxy benzyl alcohol dehydrogenase
   4-Hydroxy-benzyl alcohol + Nicotinamide adenine dinucleotide <-> 4-Hydroxybenzaldehyde + H+ + Nicotinamide adenine dinucleotide - reduced  (cytosol)